One subsystem of MegaModel for ASV01281;seqs=8341;samples=151 from 1 members (ModelSEED/MicrobiomeNotebooks), a genome-scale metabolic model of Eubacterium ventriosum ATCC 27560: 43 reactions and 51 genes.
The model file names no subsystems; reactions are grouped by the subsystem or pathway that their identifiers have in BiGG, VMH, KEGG or MetaCyc, so a group may be only a fragment of its pathway.

reaction | equation | compartment | EC | gene rule | PMID
acyl-carrier protein synthase | apoprotein + CoA => adenosine 3,5-bismonophosphate(4-) + acyl carrier protein + H+ | cytosol | 2.7.8.7 | - | -
Aspartate 1-Decarboxylase | L-aspartate + H+ => beta-alanine + CO2 | cytosol | 4.1.1.11, 4.1.1.15 | 411463.4.586.peg | -
pantothenate synthase | beta-alanine + ATP + (R)-Pantoate => (R)-Pantothenate + AMP + H+ + Diphosphate | cytosol | 6.3.2.1 | 411463.4.585.peg | -
Pantothenate Kinase | ATP + (R)-Pantothenate => D-4-Phosphopantothenate + ADP + H+ | cytosol | 2.7.1.33 | 411463.4.2061_9.peg | -
L-aspartate oxidase | L-aspartate + O2 => Iminoaspartate + Hydrogen peroxide + H+ | cytosol | 1.4.3.16 | 411463.4.210.peg | -
quinolinate synthase | Dihydroxyacetone phosphate + Iminoaspartate => 2 H2O + phosphate + quinolinate(2-) | cytosol | 4.1.99.- | 411463.4.2325.peg | -
Nicotinate-Nucleotide Diphosphorylase (Carboxylating) | quinolinate(2-) + 2 H+ + 5-Phospho-alpha-D-ribose 1-diphosphate => CO2 + Nicotinate D-ribonucleotide + Diphosphate | cytosol | 2.4.2.19 | 411463.4.209.peg | -
Coproporphyrinogen Oxidase (O2 Required) | Coproporphyrinogen III + 2 H+ + O2 => Protoporphyrinogen IX + 2 CO2 + 2 H2O | cytosol | 1.3.3.3 | 411463.4.peg.678 | -
dihydrofolate synthase | Dihydropteroate + ATP + L-glutamate => ADP + 7,8-Dihydrofolate + H+ + phosphate | cytosol | 6.3.2.12 | 411463.4.1355_11_19.peg | -
Dihydrofolate Reductase | 7,8-Dihydrofolate + H+ + NADPH <=> NADP+ + 5,6,7,8-Tetrahydrofolate | cytosol | 1.5.1.3 | 411463.4.2513_12.peg | -
Dephospho Coenzyme A Kinase | Dephospho-CoA + ATP => ADP + CoA + H+ | cytosol | 2.7.1.24 | 411463.4.37_12.peg | -
1-deoxy-D-xylulose 5-phosphate synthase | Glyceraldehyde 3-phosphate + H+ + Pyruvate => CO2 + 1-deoxy-D-xylulose 5-phosphate | cytosol | 4.1.3.37 | 411463.4.1921.peg | -
thiazole phosphate synthesis | ATP + L-cysteine + 1-deoxy-D-xylulose 5-phosphate + L-tyrosine => 4-Hydroxy-benzyl alcohol + 4-Methyl-5-(2-phosphoethyl)-thiazole + L-alanine + AMP + CO2 + H2O + H+ + Diphosphate | cytosol | - | (411463.4.peg.2170 and 411463.4.peg.2323) or (411463.4.peg.2170 and 411463.4.peg.2423) or (411463.4.peg.2170 and 411463.4.peg.633) or (411463.4.peg.2170 and 411463.4.peg.688) | -
thiamine-phosphate diphosphorylase | 2-Methyl-4-amino-5-hydroxymethylpyrimidine diphosphate + 4-Methyl-5-(2-phosphoethyl)-thiazole + H+ => Thiamin monophosphate + Diphosphate | cytosol | 2.5.1.3 | 411463.4.peg.1114 or 411463.4.peg.1971 | -
Erythrose 4-phosphate dehydrogenase | D-Erythrose 4-phosphate + H2O + NAD+ <=> 4-Phospho-D-erythronate + 2 H+ + NADH | cytosol | 1.2.1.72 | 411463.4.2425.peg | -
Erythronate 4-phosphate (4per) dehydrogenase | 4-Phospho-D-erythronate + NAD+ <=> H+ + NADH + 2-Oxo-3-hydroxy-4-phosphobutanoate | cytosol | 1.1.1.290 | 411463.4.406_4.peg or 411463.4.762_4.peg or 411463.4.918_4.peg or 411463.4.987_4.peg | -
O-Phospho-4-hydroxy-L-threonine:2-oxoglutarate aminotransferase | 2-Oxo-3-hydroxy-4-phosphobutanoate + L-glutamate <=> 2-Oxoglutarate + O-Phospho-4-hydroxy-L-threonine | cytosol | 2.6.1.52 | 411463.4.405.peg | -
4-Hydroxy-L-threonine synthase | O-Phospho-4-hydroxy-L-threonine + H2O => 4-Hydroxy-L-threonine + phosphate | cytosol | 4.2.3.1 | 411463.4.peg.949 | -
Glutamyl-tRNA synthetase | tRNA (Glu) + ATP + L-glutamate => L-Glutamyl-tRNA(Glu) + AMP + Diphosphate | cytosol | 6.1.1.17 | 411463.4.peg.1359 | -
GTP Cyclohydrolase I | GTP + H2O => 7,8-dihydroneopterin 3-triphosphate(4-) + Formate + H+ | cytosol | 3.5.4.16 | 411463.4.1354_1.peg | -
GTP diphosphokinase | ATP + GTP => Guanosine 3-diphosphate 5-triphosphate + AMP + H+ | cytosol | 2.7.6.5 | 411463.4.peg.1827 or 411463.4.peg.390 or 411463.4.peg.727 | -
hydroxyethylthiazole kinase | 4-Methyl-5-(2-hydroxyethyl)-thiazole + ATP => 4-Methyl-5-(2-phosphoethyl)-thiazole + ADP + H+ | cytosol | 2.7.1.50 | 411463.4.peg.1972 | -
hydroxymethylpyrimidine kinase (ATP) | 4-Amino-5-hydroxymethyl-2-methylpyrimidine + ATP => 4-Amino-2-methyl-5-phosphomethylpyrimidine + ADP + H+ | cytosol | 2.7.1.49 | 411463.4.peg.1113 or 411463.4.peg.1969 | -
phosphomethylpyrimidine kinase | 4-Amino-2-methyl-5-phosphomethylpyrimidine + ATP => 2-Methyl-4-amino-5-hydroxymethylpyrimidine diphosphate + ADP | cytosol | 2.7.4.7 | 411463.4.1113_18.peg or 411463.4.1969_18.peg | -
2-C-methyl-D-erythritol 4-phosphate cytidylyltransferase | 2-C-methyl-D-erythritol 4-phosphate + CTP + H+ => 4-(cytidine 5-diphospho)-2-C-methyl-D-erythritol + Diphosphate | cytosol | 2.7.7.60 | 411463.4.peg.1244 or 411463.4.peg.1507 | -
4-(cytidine 5-diphospho)-2-C-methyl-D-erythritol kinase | 4-(cytidine 5-diphospho)-2-C-methyl-D-erythritol + ATP => 2-phospho-4-(cytidine 5-diphospho)-2-C-methyl-D-erythritol + ADP + H+ | cytosol | 2.7.1.148 | 411463.4.peg.157 | -
2-C-methyl-D-erythritol 2,4-cyclodiphosphate synthase | 2-phospho-4-(cytidine 5-diphospho)-2-C-methyl-D-erythritol => 2-C-methyl-D-erythritol 2,4-cyclodiphosphate + CMP | cytosol | 4.6.1.12 | 411463.4.peg.934 | -
2C-methyl-D-erythritol 2,4 cyclodiphosphate dehydratase | 2-C-methyl-D-erythritol 2,4-cyclodiphosphate + NADH => 1-hydroxy-2-methyl-2-(E)-butenyl 4-diphosphate + H2O + NAD+ | cytosol | 1.17.7.1 | 411463.4.peg.2490 | -
1-hydroxy-2-methyl-2-(E)-butenyl 4-diphosphate reductase (dmpp) | 1-hydroxy-2-methyl-2-(E)-butenyl 4-diphosphate + H+ + NADH => Dimethylallyl diphosphate + H2O + NAD+ | cytosol | 1.17.1.2 | 411463.4.peg.1867 and 411463.4.peg.1868 | -
Dimethylallyltranstransferase | Dimethylallyl diphosphate + Isopentenyl diphosphate => Geranyl diphosphate + Diphosphate | cytosol | 2.5.1.1 | 411463.4.peg.1922 | -
Geranyltranstransferase | Geranyl diphosphate + Isopentenyl diphosphate => Farnesyl diphosphate + Diphosphate | cytosol | 2.5.1.10 | 411463.4.peg.1922 | -
Undecaprenyl diphosphate synthase | Farnesyl diphosphate + 8 Isopentenyl diphosphate => 8 Diphosphate + Undecaprenyl diphosphate | cytosol | 2.5.1.31 | - | -
1-hydroxy-2-methyl-2-(E)-butenyl 4-diphosphate reductase (ipdp) | 1-hydroxy-2-methyl-2-(E)-butenyl 4-diphosphate + H+ + NADH => H2O + Isopentenyl diphosphate + NAD+ | cytosol | 1.17.1.2 | 411463.4.peg.1867 and 411463.4.peg.1868 | -
3-methyl-2-oxobutanoate hydroxymethyltransferase | 3-methyl-2-oxobutanoate + H2O + 5,10-Methylenetetrahydrofolate => 2-Dehydropantoate + 5,6,7,8-Tetrahydrofolate | cytosol | 2.1.2.11 | 411463.4.584.peg | -
NAD Kinase | ATP + NAD+ => ADP + H+ + NADP+ | cytosol | 2.7.1.23 | 411463.4.peg.1919 | -
NAD synthase (nh3) | Deamino-NAD+ + ATP + Ammonium => AMP + H+ + NAD+ + Diphosphate | cytosol | 6.3.1.5, 6.3.5.1 | 411463.4.1000.peg | -
Phosphopantothenoylcysteine Decarboxylase | N-((R)-4-Phosphopantothenoyl)-L-cysteine + H+ => Pantetheine 4-phosphate + CO2 | cytosol | 4.1.1.36 | 411463.4.587.peg | -
Pyridoxamine Kinase | Pyridoxamine + ATP => Pyridoxamine 5-phosphate + ADP + H+ | cytosol | 2.7.1.35 | 411463.4.peg.164 | -
Pyridoxal Kinase | Pyridoxal + ATP => ADP + H+ + Pyridoxal 5-phosphate | cytosol | 2.7.1.35 | 411463.4.164_11.peg | -
Pyridoxine Kinase | Pyridoxine + ATP => Pyridoxine 5-phosphate + ADP + H+ | cytosol | 2.7.1.35 | 411463.4.peg.164 | -
Riboflavin Kinase | Riboflavin + ATP => ADP + FMN + H+ | cytosol | 2.7.1.26 | 411463.4.916_17_19.peg | -
FMN Adenylyltransferase | ATP + FMN + H+ => FAD + Diphosphate | cytosol | 2.7.7.2 | 411463.4.916_17_19.peg | -
alpha-ribazole 5-phosphate phosphatase | N1-(5-Phospho-alpha-D-ribosyl)-5,6-dimethylbenzimidazole + H2O => N1-(alpha-D-ribosyl)-5,6-dimethylbenzimidazole + phosphate | cytosol | 3.1.3.- | 411463.4.peg.642 | -

Genes: 411463.4.peg.949, 411463.4.586.peg, 411463.4.210.peg, 411463.4.peg.157, 411463.4.peg.678, 411463.4.2513_12.peg, 411463.4.1355_11_19.peg, 411463.4.peg.1922, 411463.4.peg.1867, 411463.4.peg.1868, 411463.4.37_12.peg, 411463.4.1921.peg, 411463.4.2425.peg, 411463.4.916_17_19.peg, 411463.4.peg.1359, 411463.4.1354_1.peg, 411463.4.peg.1827, 411463.4.peg.390, 411463.4.peg.727, 411463.4.peg.1972, 411463.4.peg.1113, 411463.4.peg.1969, 411463.4.peg.2490, 411463.4.peg.934, 411463.4.peg.1244, 411463.4.peg.1507, 411463.4.584.peg, 411463.4.peg.1919, 411463.4.1000.peg, 411463.4.209.peg, 411463.4.405.peg, 411463.4.585.peg, 411463.4.406_4.peg, 411463.4.762_4.peg, 411463.4.918_4.peg, 411463.4.987_4.peg, 411463.4.1113_18.peg, 411463.4.1969_18.peg, 411463.4.2061_9.peg, 411463.4.587.peg, 411463.4.peg.164, 411463.4.164_11.peg, 411463.4.2325.peg, 411463.4.peg.642, 411463.4.peg.2170, 411463.4.peg.2323, 411463.4.peg.2423, 411463.4.peg.633, 411463.4.peg.688, 411463.4.peg.1114, 411463.4.peg.1971

Subsystem: Cofactor and Prosthetic Group Biosynthesis